AGORA2 Klebsiella pneumoniae 1191100241: Fatty acid biosynthesis
Organism: Klebsiella pneumoniae 1191100241
3 reactions and 3 genes.
Reactions are grouped by the subsystem they have in other AGORA2 strains.

- 3-Hydroxy-OPC4-CoA + NAD+ <-> 3-Oxo-OPC4-CoA + H+ + NADH in the cytoplasm. 3-Hydroxy-OPC4-CoA :NAD+ Oxidoreductase, encoded by ISC_RS0106630 or ISC_RS0120040 or ISC_RS0116940.
- 3-Hydroxy-OPC6-CoA + NAD+ <-> 3-Oxo-OPC6-CoA + H+ + NADH in the cytoplasm. 3-Hydroxy-OPC6-CoA:NAD+ Oxidoreductase, encoded by ISC_RS0116940 or ISC_RS0106630 or ISC_RS0120040.
- 3-Hydroxy-OPC8-CoA + NAD+ <-> 3-Oxo-OPC8-CoA + H+ + NADH in the cytoplasm. 3-Hydroxy-OPC8-CoA:NAD+ Oxidoreductase, encoded by ISC_RS0116940 or ISC_RS0120040 or ISC_RS0106630.